Polyketide sugar unit biosynthesis in Granulicella mallensis (strain ATCC BAA-1857 / DSM 23137 / MP5ACTX8)
Subsystem of Path2Models BMID000000140249, a genome-scale metabolic model of Granulicella mallensis (strain ATCC BAA-1857 / DSM 23137 / MP5ACTX8). It holds 4 reactions and 7 genes.
The model assigns no subsystems; reactions are grouped by the KEGG pathway of their KEGG reaction, so a group may be only a fragment of its pathway. Arrows are two-way because the pipeline did not curate directions.

reaction | equation | compartment | EC | gene rule | PMID
MNXR19172_i: dTDP-6-deoxy-L-talose:NADP+ 4-oxidoreductase | H(+) + dTDP-4-dehydro-6-deoxy-L-mannose(2-) + NADPH ⇌ NADP(+) + dTDP-6-deoxy-beta-L-mannose | intracellular | 1.1.1.133, 1.1.1.134 | AciX8_2622 | -
MNXR20325_i: dTDP-4-dehydro-6-deoxy-D-glucose 3,5-epimerase | dTDP-4-dehydro-6-deoxy-L-mannose(2-) ⇌ dTDP-4-dehydro-6-deoxy-alpha-D-glucose | intracellular | 5.1.3.13 | AciX8_2621 | -
MNXR5009_i: dTDPglucose 4,6-hydro-lyase | H2O + dTDP-4-dehydro-6-deoxy-alpha-D-glucose ⇌ dTDP-alpha-D-glucose | intracellular | 4.2.1.46 | AciX8_1879 or AciX8_2624 or AciX8_3343 | -
MNXR31449_i: dTTP:alpha-D-glucose-1-phosphate thymidylyltransferase | H(+) + diphosphate(3-) + dTDP-alpha-D-glucose ⇌ H(+) + dTTP(3-) + alpha-D-glucose 1-phosphate(2-) | intracellular | 2.7.7.24, 2.7.7.33 | AciX8_2623 or AciX8_4139 | -

Genes: AciX8_2622, AciX8_2621, AciX8_1879, AciX8_2624, AciX8_3343, AciX8_2623, AciX8_4139